One subsystem of AGORA2 Enterobacter cloacae EcWSU1, a genome-scale metabolic model of Enterobacter cloacae EcWSU1, version 2.01: 15 reactions and 16 genes.

- D-ribulose 5-phosphate(2-) => 3,4-dihydroxy-2-butanone 4-phosphate + Formate + H+ in the cytosol. 3,4-Dihydroxy-2-butanone-4-phosphate synthase (EC 4.1.99.12), encoded by 1045856.3.3730_6.peg.
- 4-(1-D-Ribitylamino)-5-aminouracil + 3,4-dihydroxy-2-butanone 4-phosphate => 6,7-Dimethyl-8-(1-D-ribityl)lumazine + 2 H2O + phosphate in the cytosol. riboflavin synthase (EC 2.5.1.9), encoded by 1045856.3.907_8.peg.
- 2 6,7-Dimethyl-8-(1-D-ribityl)lumazine => 4-(1-D-Ribitylamino)-5-aminouracil + Riboflavin in the cytosol. riboflavin synthase (EC 2.5.1.9), encoded by 1045856.3.1834_11.peg.
- ATP + Riboflavin => ADP + FMN + H+ in the cytosol. Riboflavin Kinase (EC 2.7.1.26), encoded by 1045856.3.627_17_19.peg.
- ATP + FMN + H+ => FAD + Diphosphate in the cytosol. FMN Adenylyltransferase (EC 2.7.7.2), encoded by 1045856.3.627_17_19.peg.
- FMN + H+ + NADH => Reduced FMN + NAD+ in the cytosol. FMN reductase (EC 1.5.1.29), encoded by g.23417.CDS.1658.
- 4 Fe2+ + 4 H+ + O2 => 4 Fe3+ + 2 H2O in the cytosol. Ferroxidase (EC 1.16.3.1), encoded by g.23417.CDS.1487.
- GTP + 3 H2O => 2,5-Diamino-6-hydroxy-4-(5-phosphoribosylamino)-pyrimidine + Formate + 2 H+ + Diphosphate in the cytosol. GTP cyclohydrolase II (EC 3.5.4.25), encoded by 1045856.3.2440.peg.
- 2,5-Diamino-6-hydroxy-4-(5-phosphoribosylamino)-pyrimidine + H2O + H+ => 5-Amino-6-(5-phosphoribosylamino)uracil + Ammonium in the cytosol. diaminohydroxyphosphoribosylaminopyrimidine deaminase (EC 3.5.4.26), encoded by (g.23417.CDS.271 and g.23417.CDS.271) or (g.23417.CDS.44 or g.23417.CDS.1744).
- 5-Amino-6-(5-phosphoribosylamino)uracil + H+ + NADPH => 5-Amino-6-(5-phosphoribitylamino)uracil + NADP+ in the cytosol. 5-amino-6-(5-phosphoribosylamino)uracil reductase (EC 1.1.1.193), encoded by 1045856.3.906_2_5.peg.
- 5-Amino-6-(5-phosphoribitylamino)uracil + H2O => 4-(1-D-Ribitylamino)-5-aminouracil + phosphate in the cytosol. pyrimidine phosphatase (EC 3.1.3.-), no gene assigned.
- GTP + 3 H2O => 2,5-Diamino-6-(ribosylamino)-4-(3H)-pyrimidinone 5-phosphate + Formate + 2 H+ + Diphosphate in the cytosol. GTP cyclohydrolase II (25drapp) (EC 3.5.4.25), encoded by 1045856.3.peg.2440.
- 2,5-Diamino-6-(ribosylamino)-4-(3H)-pyrimidinone 5-phosphate + H2O + H+ => 5-Amino-6-(5-phosphoribosylamino)uracil + Ammonium in the cytosol. diaminohydroxyphosphoribosylaminopryrimidine deaminase (25drapp) (EC 3.5.4.26), encoded by 1045856.3.906_2_5.peg.
- ATP + GTP => AMP + Guanosine 3-diphosphate 5-triphosphate + H+ in the cytosol. GTP diphosphokinase (EC 2.7.6.5), encoded by g.23417.CDS.3248 or g.23417.CDS.630.
- H2O + NMN => phosphate + N-Ribosylnicotinamide in the cytosol. 5-Nucleotidase (dTMP) (EC 3.1.3.35, 3.1.3.5, 3.1.3.89), encoded by g.23417.CDS.476 or g.23417.CDS.795.

Genes: 1045856.3.906_2_5.peg, 1045856.3.3730_6.peg, g.23417.CDS.271, g.23417.CDS.44, g.23417.CDS.1744, g.23417.CDS.1487, 1045856.3.627_17_19.peg, g.23417.CDS.1658, 1045856.3.2440.peg, 1045856.3.peg.2440, g.23417.CDS.3248, g.23417.CDS.630, g.23417.CDS.476, g.23417.CDS.795, 1045856.3.907_8.peg, 1045856.3.1834_11.peg

Subsystem: Vitamin B2 metabolism